Histidine metabolism in Thermococcus sp. CL1
Subsystem of Path2Models BMID000000142067, a genome-scale metabolic model of Thermococcus sp. CL1. It holds 9 reactions and 10 genes.
The model assigns no subsystems; reactions are grouped by the KEGG pathway of their KEGG reaction, so a group may be only a fragment of its pathway. Arrows are two-way because the pipeline did not curate directions.

1. 1-(5-phospho-D-ribosyl)-ATP:diphosphate phospho-alpha-D-ribosyl-transferase, EC 2.4.2.17
   ATP + 5-phosphoribosyl diphosphate <-> diphosphate(3-) + 1-(5-phospho-D-ribosyl)-ATP  (intracellular)
   Genes: hisG or CL1_RS09440

2. Phosphoribosyl-ATP pyrophosphohydrolase, EC 3.6.1.31
   H(+) + diphosphate(3-) + 1-(5-phosphoribosyl)-5'-AMP <-> 1-(5-phospho-D-ribosyl)-ATP + H2O  (intracellular)
   Genes: hisIE

3. 5-Amino-2-oxopentanoate:2-oxoglutarate aminotransferase, EC 2.6.1.9
   3-(imidazol-4-yl)-2-oxopropyl phosphate(2-) + L-glutamate <-> L-histidinol phosphate(1-) + 2-oxoglutarate  (intracellular)
   Genes: hisC or CL1_RS10405

4. D-erythro-1-(Imidazol-4-yl)glycerol 3-phosphate hydro-lyase, EC 4.2.1.19
   3-(imidazol-4-yl)-2-oxopropyl phosphate(2-) + H2O <-> D-erythro-1-(imidazol-4-yl)glycerol 3-phosphate(2-)  (intracellular)
   Genes: hisB

5. R04558, EC 2.4.2.-, 4.1.3.-
   H(+) + D-erythro-1-(imidazol-4-yl)glycerol 3-phosphate(2-) + 5-amino-1-(5-phospho-D-ribosyl)imidazole-4-carboxamide(2-) + L-glutamate <-> 5-[(5-phospho-1-deoxy-D-ribulos-1-ylimino)methylamino]-1-(5-phospho-D-ribosyl)imidazole-4-carboxamide + L-glutamine zwitterion  (intracellular)
   Genes: hisF or hisH

6. N-(5'-Phospho-D-ribosylformimino)-5-amino-1- (5''-phospho-D-ribosyl)-4-imidazolecarboxamide ketol-isomerase, EC 5.3.1.16
   1-(5-phospho-D-ribosyl)-5-[(5-phospho-D-ribosylamino)methylideneamino]imidazole-4-carboxamide(4-) <-> 5-[(5-phospho-1-deoxy-D-ribulos-1-ylimino)methylamino]-1-(5-phospho-D-ribosyl)imidazole-4-carboxamide  (intracellular)
   Genes: hisA

7. 1-(5-phospho-D-ribosyl)-AMP 1,6-hydrolase, EC 3.5.4.19
   1-(5-phospho-D-ribosyl)-5-[(5-phospho-D-ribosylamino)methylideneamino]imidazole-4-carboxamide(4-) <-> 1-(5-phosphoribosyl)-5'-AMP + H2O  (intracellular)
   Genes: hisIE

8. L-histidinal:NAD+ oxidoreductase, EC 1.1.1.23
   H2O + L-histidinal + NAD(+) <-> 2 H(+) + NADH(2-) + L-histidine zwitterion  (intracellular)
   Genes: hisD

9. L-Histidinol:NAD+ oxidoreductase, EC 1.1.1.23
   H(+) + NADH(2-) + L-histidinal <-> L-histidinol(1+) + NAD(+)  (intracellular)
   Genes: hisD

Genes: hisG, CL1_RS09440, hisD, hisC, CL1_RS10405, hisB, hisA, hisIE, hisF, hisH